NP_bin_35_pep (JianfengLiu1/Biohydrogen_GEMs_iMeta): Threonine and Lysine Metabolism
Organism: an organism or community that the file does not name
9 reactions and 7 genes.
The model file names no subsystems; reactions are grouped by the subsystem or pathway that their identifiers have in BiGG, VMH, KEGG or MetaCyc, so a group may be only a fragment of its pathway.

1. Aspartate kinase (ASPK), EC 2.7.2.4
   L-Aspartate + ATP <=> 4-Phospho-L-aspartate + ADP  (cytosol)
   Genes: NP_bin_35_GM001892

2. Aspartate-semialdehyde dehydrogenase (ASAD), EC 1.2.1.11
   L-Aspartate 4-semialdehyde + Nicotinamide adenine dinucleotide phosphate + Phosphate <=> 4-Phospho-L-aspartate + H+ + Nicotinamide adenine dinucleotide phosphate - reduced  (cytosol)

3. Diaminopimelate epimerase (DAPE), EC 5.1.1.7
   LL-2,6-Diaminoheptanedioate <=> Meso-2,6-Diaminoheptanedioate  (cytosol)

4. Diaminopimelate decarboxylase (DAPDC), EC 4.1.1.20
   Meso-2,6-Diaminoheptanedioate + H+ => CO2 + L-Lysine  (cytosol)
   Genes: NP_bin_35_GM001172

5. Homoserine dehydrogenase (NADPH) (HSDy), EC 1.1.1.3
   L-Homoserine + Nicotinamide adenine dinucleotide phosphate <=> L-Aspartate 4-semialdehyde + H+ + Nicotinamide adenine dinucleotide phosphate - reduced  (cytosol)
   Genes: NP_bin_35_GM001275

6. Dihydrodipicolinate synthase (DHDPS)
   L-Aspartate 4-semialdehyde + Pyruvate => 2,3-Dihydrodipicolinate + 2 H2O + H+  (cytosol)

7. Dihydrodipicolinate reductase (NADPH) (DHDPRy), EC 1.3.1.26
   2,3-Dihydrodipicolinate + H+ + Nicotinamide adenine dinucleotide phosphate - reduced => Nicotinamide adenine dinucleotide phosphate + 2,3,4,5-Tetrahydrodipicolinate  (cytosol)
   Genes: NP_bin_35_GM000378

8. Threonine synthase (THRS), EC 4.2.3.1
   H2O + O-Phospho-L-homoserine => Phosphate + L-Threonine  (cytosol)
   Genes: NP_bin_35_GM001572

9. Threonine aldolase (THRA), EC 4.1.2.48, 4.1.2.5
   L-Threonine => Acetaldehyde + Glycine  (cytosol)
   Genes: NP_bin_35_GM000015 or NP_bin_35_GM001258